Organism: Homo sapiens
Category: Metabolic

Description
A triglyceride (TG, triacylglycerol, TAG, or triacylglyceride) is an ester derived from glycerol and three fatty acids. Triglycerides are the main constituents of body fat in humans and other animals, as well as vegetable fat. They are also present in the blood to enable the bidirectional transference of adipose fat and blood glucose from the liver, and are a major component of human skin oils. (Wikipedia) De novo biosynthesis of triglycerides is also known as the phosphatidic acid pathway, and it is mainly associated with the liver and adipose tissue. All membrane-localized enzymes are coloured dark green in the image. First, dihydroxyacetone phosphate (or glycerone phosphate) from glycolysis is used by the cytosolic enzyme glycerol-3-phosphate dehydrogenase [NAD(+)] to synthesize sn-glycerol 3-phosphate. Second, the mitochondrial outer membrane enzyme glycerol-3-phosphate acyltransferase esterifies an acyl-group to the sn-1 position of sn-glycerol 3-phosphate to form 1-acyl-sn-glycerol 3-phosphate (lysophosphatidic acid or LPA). The next three steps are localized to the endoplasmic reticulum membrane. The enzyme 1-acyl-sn-glycerol-3-phosphate acyltransferase converts LPA into phosphatidic acid (1,2-diacyl-sn-glycerol 3-phosphate) by esterifying an acyl-group to the sn-2 position of the glycerol backbone. Next, magnesium-dependent phosphatidate phosphatase catalyzes the conversion of phosphatidic acid into diacylglycerol. Last, the enzyme diacylglycerol O-acyltransferase synthesizes triacylglycerol from diacylglycerol and a fatty acyl-CoA.

Steps
1. NADH + Dihydroxyacetone phosphate + Hydrogen Ion => NAD + Glycerol 3-phosphate; catalyst: Glycerol-3-phosphate dehydrogenase [NAD(+)], cytoplasmic (GPD1)
2. Glycerol 3-phosphate + Erucoyl-CoA => Coenzyme A + LPA(22:1(13Z)/0:0); catalyst: Glycerol-3-phosphate acyltransferase 1, mitochondrial (GPAM)
3. LPA(22:1(13Z)/0:0) + Pentadecanoyl-CoA => Coenzyme A + PA(22:1(13Z)/15:0); catalyst: 1-acyl-sn-glycerol-3-phosphate acyltransferase alpha (AGPAT1)
4. Water + PA(22:1(13Z)/15:0) => DG(22:1(13Z)/15:0/0:0) + Phosphate; catalyst: Phosphatidate phosphatase LPIN1 (LPIN1)
5. DG(22:1(13Z)/15:0/0:0) + gamma-Linolenoyl-CoA => Coenzyme A + TG(22:1(13Z)/15:0/18:3(6Z,9Z,12Z)); catalyst: Diacylglycerol O-acyltransferase 1 (DGAT1)

Linked pathways
Glycolysis via Dihydroxyacetone phosphate

Proteins
Glycerol-3-phosphate acyltransferase 1, mitochondrial (GPAM, Q9HCL2); Glycerol-3-phosphate dehydrogenase [NAD(+)], cytoplasmic (GPD1, P21695); 1-acyl-sn-glycerol-3-phosphate acyltransferase alpha (AGPAT1, Q99943); Diacylglycerol O-acyltransferase 1 (DGAT1, O75907); Phosphatidate phosphatase LPIN1 (LPIN1, Q14693)

Metabolites
Coenzyme A; DG(22:1(13Z)/15:0/0:0); Dihydroxyacetone phosphate; Erucoyl-CoA; Glycerol 3-phosphate; Hydrogen Ion; LPA(22:1(13Z)/0:0); NAD; NADH; PA(22:1(13Z)/15:0); Pentadecanoyl-CoA; Phosphate; TG(22:1(13Z)/15:0/18:3(6Z,9Z,12Z)); Water; gamma-Linolenoyl-CoA

References
PMID 18238778, PMID 21873652, PMID 16214399, PMID 8944226, PMID 24549054, PMID 7772607, PMID 14702039, PMID 17974005

Pathway: De Novo Triacylglycerol Biosynthesis TG(22:1(13Z)/15:0/18:3(6Z,9Z,12Z)) (SMP0023416, PW024291)